Cardiolipin Biosynthesis CL(14:0/17:0/18:2(9Z,11Z)/i-24:0) (SMP0274752)

Organism: Mus musculus
Category: Metabolite Pathway / Metabolic

Description
Cardiolipin (CL) is an important component of the inner mitochondrial membrane where it constitutes about 20% of the total lipid composition. It is essential for the optimal function of numerous enzymes that are involved in mitochondrial energy metabolism (Wikipedia). Cardiolipin biosynthesis occurs mainly in the mitochondria, but there also exists an alternative synthesis route for CDP-diacylglycerol that takes place in the endoplasmic reticulum. This second route may supplement this pathway. All membrane-localized enzymes are coloured dark green in the image. First, dihydroxyacetone phosphate (or glycerone phosphate) from glycolysis is used by the cytosolic enzyme glycerol-3-phosphate dehydrogenase [NAD(+)] to synthesize sn-glycerol 3-phosphate. Second, the mitochondrial outer membrane enzyme glycerol-3-phosphate acyltransferase esterifies an acyl-group to the sn-1 position of sn-glycerol 3-phosphate to form 1-acyl-sn-glycerol 3-phosphate (lysophosphatidic acid or LPA). Third, the enzyme 1-acyl-sn-glycerol-3-phosphate acyltransferase converts LPA into phosphatidic acid (PA or 1,2-diacyl-sn-glycerol 3-phosphate) by esterifying an acyl-group to the sn-2 position of the glycerol backbone. PA is then transferred to the inner mitochondrial membrane to continue cardiolipin synthesis. Fourth, magnesium-dependent phosphatidate cytidylyltransferase catalyzes the conversion of PA into CDP-diacylglycerol. Fifth, CDP-diacylglycerol--glycerol-3-phosphate 3-phosphatidyltransferase synthesizes phosphatidylglycerophosphate (PGP). Sixth, phosphatidylglycerophosphatase and protein-tyrosine phosphatase dephosphorylates PGP to form phosphatidylglycerol (PG). Last, cardiolipin synthase catalyzes the synthesis of cardiolipin by transferring a phosphatidyl group from a second CDP-diacylglycerol to PG. It requires a divalent metal cation cofactor.

References
PMID 3027100, PMID 3755721, PMID 3015943, PMID 1721057, PMID 16682971, PMID 16141072